2702.435 (emmamglass/bacterialvaginosis_interactions): Streptomycin biosynthesis
Organism: Gardnerella vaginalis
6 reactions and 10 genes.
The model file names no subsystems; reactions are grouped by the subsystem or pathway that their identifiers have in BiGG, VMH, KEGG or MetaCyc, so a group may be only a fragment of its pathway.
The model names genes by KEGG entries, such as gvg:HMPREF0421_20897. These are probably homologs, not this organism's own genes.

1. Hexokinase (rxn34232_c), EC 2.7.1.1, 2.7.1.2
   ATP + D-Glucose <-> D-glucose-6-phosphate + ADP + H+  (cytosol)
   Genes: gvg:HMPREF0421_20897 or cazo:G3A45_06055 or gvh:HMPREF9231_0053 or art:Arth_0580 or pmo:Pmob_0855

2. Dttp:Alpha-D-Glucose-1-Phosphate Thymidylyltransferase (rxn33715_c), EC 2.7.7.24
   TTP + Glucose-1-phosphate <-> dTDPglucose + PPi  (cytosol)
   Genes: gvg:HMPREF0421_20399

3. Dtdp-Glucose 4,6-Dehydratase (rxn33182_c), EC 4.2.1.46
   dTDPglucose -> dTDP-4-oxo-6-deoxy-D-glucose + H2O  (cytosol)
   Genes: gvg:HMPREF0421_20401

4. dTDP-4-dehydro-6-deoxy-D-glucose 3,5-epimerase (rxn02000_c), EC 5.1.3.13
   dTDP-4-oxo-6-deoxy-D-glucose <-> dTDP-4-oxo-L-rhamnose  (cytosol)
   Genes: mhos:CXR34_13810

5. 1D-myo-inositol-3-phosphate lyase (isomerizing) (rxn38174_c), EC 5.5.1.4
   6-O-phosphonato-alpha-D-glucopyranose -> Inositol 3-phosphate  (cytosol)
   Genes: gvh:HMPREF9231_1287

6. Myo-Inositol-1(Or 4)-Monophosphatase (rxn28001_c), EC 3.1.3.25
   H2O + Inositol 3-phosphate -> Phosphate + L-Inositol  (cytosol)
   Genes: gvg:HMPREF0421_20796